Path2Models BMID000000140629: Reactions with no subsystem (part 3 of 5)
Organism: Nitrosomonas sp. (strain Is79A3)
632 reactions and 367 genes.

- H(+) + formate ⇌ CO(2) + H2 in the intracellular. R09094, no gene assigned. KEGG R09094.
- glycine + a [glycine-cleavage complex H protein] N6-lipoyl-L-lysine ⇌ a [glycine-cleavage complex H protein] N6-aminomethyldihydrolipoyl-L-lysine + CO(2) in the intracellular. MNXR20389_i (EC 1.4.4.2), encoded by MetaCyc_GH7H_1243_MONOMER or MetaCyc_GH7H_1245_MONOMER.
- H(+) + pyruvate + a [pyruvate dehydrogenase E2 protein] N6-lipoyl-L-lysine ⇌ CO(2) + a [pyruvate dehydrogenase E2 protein] N6-S-acetyldihydrolipoyl-L-lysine in the intracellular. MNXR24112_i (EC 1.2.4.1), no gene assigned.
- Thiamine diphosphate + a [pyruvate dehydrogenase E2 protein] N6-S-acetyldihydrolipoyl-L-lysine ⇌ a [pyruvate dehydrogenase E2 protein] N6-lipoyl-L-lysine + 2-Hydroxyethyl-ThPP in the intracellular. MNXR62612_i, no gene assigned.
- pyruvate + 2-Hydroxyethyl-ThPP ⇌ H(+) + 2-acetyllactate + Thiamine diphosphate in the intracellular. 2-Acetolactate pyruvate-lyase (carboxylating) (EC 2.2.1.6), encoded by Nit79A3_0785 or Nit79A3_0786. KEGG R03050, R04672.
- H(+) + a hexanoyl-[acp] + malonyl-CoA ⇌ CoA + CO(2) + a 3-oxo-octanoyl-[acp] in the intracellular. MNXR63793_i (EC 2.3.1.41), encoded by MetaCyc_GH7H_1944_MONOMER.
- 2 H(+) + L-2-amino-3-oxobutanoate ⇌ ammonioacetone + CO(2) in the intracellular. R03758 (EC 1.1.1.103), no gene assigned. KEGG R03758.
- a 3-oxo-cis-Δ7-tetradecenoyl-[acp] + CO(2) + holo-[acyl-carrier protein] ⇌ a cis-Δ5-dodecenoyl-[acp] + a malonyl-[acp] in the intracellular. MNXR37315_i (EC 2.3.1.41), encoded by MetaCyc_GH7H_1944_MONOMER.
- H(+) + a trans-Δ3-cis-Δ5-dodecenoyl-[acp] + NADPH ⇌ a cis-Δ5-dodecenoyl-[acp] + NADP(+) in the intracellular. MNXR24132_i (EC 1.3.1.10), no gene assigned.
- H(+) + dioxygen + NADPH + methane ⇌ methanol + H2O + NADP(+) in the intracellular. methane,NADPH:oxygen oxidoreductase (hydroxylating) (EC 1.14.13.25, 1.14.18.3), encoded by MetaCyc_GH7H_475_MONOMER or MetaCyc_GH7H_476_MONOMER or MetaCyc_GH7H_477_MONOMER or MetaCyc_GH7H_1100_MONOMER or MetaCyc_GH7H_1101_MONOMER or MetaCyc_GH7H_1102_MONOMER or MetaCyc_GH7H_1252_MONOMER or MetaCyc_GH7H_1617_MONOMER or MetaCyc_GH7H_2918_MONOMER or MetaCyc_GH7H_2919_MONOMER or MetaCyc_GH7H_2920_MONOMER. KEGG R01143.
- H(+) + methanol + indole-3-acetate ⇌ methyl indole-3-acetate + H2O in the intracellular. MNXR21002_i (EC 3.1.1.1), encoded by MetaCyc_GH7H_1947_MONOMER or MetaCyc_GH7H_2813_MONOMER or MetaCyc_GH7H_2906_MONOMER.
- H(+) + methanol + salicylate ⇌ methyl salicylate + H2O in the intracellular. MNXR24752_i (EC 3.1.1.1), encoded by MetaCyc_GH7H_1947_MONOMER or MetaCyc_GH7H_2813_MONOMER or MetaCyc_GH7H_2906_MONOMER.
- H2O + methyl (-)-jasmonate ⇌ H(+) + methanol + jasmonate in the intracellular. MNXR62209_i (EC 3.1.1.1), encoded by MetaCyc_GH7H_1947_MONOMER or MetaCyc_GH7H_2813_MONOMER or MetaCyc_GH7H_2906_MONOMER.
- a cis-delta15-C34:1-[acp] + a malonyl-[acp] ⇌ a cis-delta17-3-oxo-C36:1-[acp] + CO(2) + holo-[acyl-carrier protein] in the intracellular. MNXR64084_i (EC 2.3.1.41), no gene assigned.
- CO(2) + an acetoacetyl-[acp] + holo-[acyl-carrier protein] ⇌ acetyl-[acyl-carrier protein] + a malonyl-[acp] in the intracellular. MNXR47463_i (EC 2.3.1.41), encoded by MetaCyc_GH7H_1944_MONOMER or MetaCyc_GH7H_3175_MONOMER or MetaCyc_GH7H_3179_MONOMER.
- CoA + CO(2) + a 3-oxo-behenoyl-[acp] ⇌ icosanoyl-CoA(4-) + a malonyl-[acp] in the intracellular. MNXR24531_i (EC 2.3.1.41), encoded by MetaCyc_GH7H_1944_MONOMER or MetaCyc_GH7H_3175_MONOMER or MetaCyc_GH7H_3179_MONOMER.
- a cis-Δ3-decenoyl-[acp] + a malonyl-[acp] ⇌ a 3-oxo-cis-Δ5-dodecenoyl-[acp] + CO(2) + holo-[acyl-carrier protein] in the intracellular. MNXR37931_i, encoded by MetaCyc_GH7H_3175_MONOMER or MetaCyc_GH7H_3179_MONOMER.
- H(+) + holo-[acyl-carrier protein] + malonyl-CoA ⇌ CoA + a malonyl-[acp] in the intracellular. MNXR62017_i (EC 2.3.1.39), encoded by MetaCyc_GH7H_3176_MONOMER.
- CoA + CO(2) + an acetoacetyl-[acp] ⇌ acetyl-CoA(4-) + a malonyl-[acp] in the intracellular. MNXR19386_i (EC 2.3.1.180), encoded by MetaCyc_GH7H_3175_MONOMER or MetaCyc_GH7H_3179_MONOMER.
- a 3-oxo-petroslinoyl-[acp] + CO(2) + holo-[acyl-carrier protein] ⇌ a Δ4-hexadecenoyl-[acp] + a malonyl-[acp] in the intracellular. MNXR37790_i, no gene assigned.
- CoA + 3-oxo-fatty acyl-CoA(4-) ⇌ acetyl-CoA(4-) + a 2,3,4-saturated fatty acyl CoA in the intracellular. MNXR61995_i (EC 2.3.1.16), encoded by MetaCyc_GH7H_3014_MONOMER.
- diphosphate(3-) + AMP + a 2,3,4-saturated fatty acyl CoA ⇌ CoA + ATP + a 2,3,4-saturated fatty acid in the intracellular. MNXR61858_i (EC 6.2.1.3), encoded by MetaCyc_GH7H_1769_MONOMER.
- H2O + fatty aldehyde + NAD(+) ⇌ 2 H(+) + NADH(2-) + a 2,3,4-saturated fatty acid in the intracellular. MNXR64144_i (EC 1.2.1.-), no gene assigned.
- 2 H(+) + AMP + NMNH ⇌ NADH(2-) + H2O in the intracellular. MNXR9877_i (EC 3.6.1.18, 3.6.1.22, 3.6.1.9), encoded by MetaCyc_GH7H_1942_MONOMER.
- 5,6,7,8-tetrahydrobiopterin + NAD(+) ⇌ H(+) + NADH(2-) + 7,8-dihydrobiopterin in the intracellular. MNXR37719_i (EC 1.5.1.-), no gene assigned.
- 4a-hydroxytetrahydrobiopterin ⇌ H2O + 7,8-dihydrobiopterin in the intracellular. MNXR37718_i (EC 4.2.1.96), encoded by MetaCyc_GH7H_358_MONOMER.
- H(+) + NADH(2-) + 3-methoxy-4-hydroxyphenylglycolaldehyde ⇌ 3-methoxy-4-hydroxyphenylglycol + NAD(+) in the intracellular. MNXR21100_i (EC 1.1.1.1), encoded by MetaCyc_GH7H_1832_MONOMER.
- H(+) + NADH(2-) + 3-methylthiopropanal ⇌ 3-methylthiopropanol + NAD(+) in the intracellular. MNXR22914_i (EC 1.1.1.1), encoded by MetaCyc_GH7H_1832_MONOMER.
- H(+) + NADH(2-) + ketone ⇌ a secondary alcohol + NAD(+) in the intracellular. Secondary_alcohol:NAD+ oxidoreductase (EC 1.1.1.1, 1.1.1.-), encoded by MetaCyc_GH7H_1832_MONOMER. KEGG R00624.
- phytol + NAD(+) ⇌ phytenal: C20H38O + NADH(2-) + H(+) in the intracellular. RXN66-478, encoded by MetaCyc_GH7H_1832_MONOMER.
- H(+) + NADH(2-) + 3-methylbutanal ⇌ isoamylol + NAD(+) in the intracellular. 3-Methylbutanol:NAD(P) oxidoreductase (EC 1.1.1.1, 1.1.1.265), encoded by MetaCyc_GH7H_1832_MONOMER. KEGG R05685.
- H(+) + NADH(2-) + 3-indoleglycolaldehyde ⇌ NAD(+) + indole-3-glycol in the intracellular. MNXR22689_i (EC 1.1.1.1), encoded by MetaCyc_GH7H_1832_MONOMER.
- H(+) + NADH(2-) + isobutyraldehyde ⇌ isobutanol + NAD(+) in the intracellular. MNXR22890_i (EC 1.1.1.1), encoded by MetaCyc_GH7H_1832_MONOMER.
- H(+) + NADH(2-) + 2-methylbutanal ⇌ 2-methylbutan-1-ol + NAD(+) in the intracellular. MNXR22908_i (EC 1.1.1.1), encoded by MetaCyc_GH7H_1832_MONOMER.
- NADH(2-) + CO(2) + D-ribulose 5-phosphate(2-) ⇌ 6-phosphonatooxy-D-gluconate + NAD(+) in the intracellular. MNXR22552_i (EC 1.1.1.-), no gene assigned.
- H(+) + NADH(2-) + (5-hydroxyindol-3-yl)acetaldehyde ⇌ NAD(+) + 5-hydroxytryptophol in the intracellular. MNXR21032_i (EC 1.1.1.1), encoded by MetaCyc_GH7H_1832_MONOMER.
- H2O + fatty aldehyde + NAD(+) ⇌ 2 H(+) + NADH(2-) + a straight chain 2,3,4-saturated fatty acid in the intracellular. MNXR64148_i (EC 1.2.1.-), no gene assigned.
- diphosphate(3-) + AMP + a straight chain 2,3,4-saturated fatty acyl CoA ⇌ CoA + ATP + a straight chain 2,3,4-saturated fatty acid in the intracellular. MNXR64149_i (EC 6.2.1.-), encoded by MetaCyc_GH7H_1769_MONOMER.
- NADH(2-) + H2O ⇌ (6R)-6beta-hydroxy-1,4,5,6-tetrahydronicotinamide adenine dinucleotide in the intracellular. MNXR22349_i, no gene assigned.
- NADH(2-) + H2O ⇌ (6S)-6beta-hydroxy-1,4,5,6-tetrahydronicotinamide adenine dinucleotide in the intracellular. MNXR22348_i, no gene assigned.
- phytenal: C20H38O + NAD(+) + H2O ⇌ phytenate: C20H37O2 + NADH(2-) + 2 H(+) in the intracellular. RXN66-479, no gene assigned.
- H(+) + NADH(2-) + propanoyl-CoA ⇌ CoA + NAD(+) + propanal in the intracellular. MNXR62675_i (EC 1.2.1.-), no gene assigned.
- H(+) + NADH(2-) + a [2-oxoglutarate dehydrogenase E2 protein] N6-lipoyl-L-lysine ⇌ a [2-oxoglutarate dehydrogenase E2 protein] N6-dihydrolipoyl-L-lysine + NAD(+) in the intracellular. MNXR22917_i (EC 1.8.1.4), encoded by MetaCyc_GH7H_866_MONOMER or MetaCyc_GH7H_867_MONOMER or MetaCyc_GH7H_1978_MONOMER or MetaCyc_GH7H_3105_MONOMER.
- H(+) + NADH(2-) + an [apo BCAA dehydrogenase E2 protein] N6-lipoyl-L-lysine ⇌ an [apo BCAA dehydrogenase E2 protein] N6-dihydrolipoyl-L-lysine + NAD(+) in the intracellular. MNXR22918_i (EC 1.8.1.4), encoded by MetaCyc_GH7H_1978_MONOMER or MetaCyc_GH7H_3105_MONOMER.
- 2-methylbutanoyl-CoA + an [apo BCAA dehydrogenase E2 protein] N6-dihydrolipoyl-L-lysine ⇌ [lipoamide acyltransferase] N6-S-[2-methylbutanoyl]dihydrolipoyl-L-lysine + CoA in the intracellular. MNXR37192_i (EC 2.3.1.168), no gene assigned.
- (S)-3-methyl-2-oxovalerate + an [apo BCAA dehydrogenase E2 protein] N6-lipoyl-L-lysine ⇌ [lipoamide acyltransferase] N6-S-[2-methylbutanoyl]dihydrolipoyl-L-lysine + CO(2) in the intracellular. MNXR20554_i (EC 1.2.4.4), no gene assigned.
- 2 H(+) + urea-1-carboxylate + ADP + phosphate ⇌ urea + CO(2) + H2O + ATP in the intracellular. MNXR11510_i (EC 6.3.4.6), encoded by MetaCyc_GH7H_679_MONOMER or MetaCyc_GH7H_680_MONOMER or MetaCyc_GH7H_681_MONOMER.
- H(+) + a 2(R)-hydroperoxy fatty acid ⇌ CO(2) + H2O + fatty aldehyde in the intracellular. MNXR63219_i, no gene assigned.
- H(+) + 3-methyl-2-oxobutanoate ⇌ CO(2) + isobutyraldehyde in the intracellular. MNXR22886_i (EC 4.1.1.72), no gene assigned.
- 2 H(+) + 2-Methyl-4-amino-5-hydroxymethylpyrimidine diphosphate + 2-(2-carboxy-4-methylthiazol-5-yl)ethyl phosphate ⇌ diphosphate(3-) + CO(2) + thiamine(1+) monophosphate(2-) in the intracellular. MNXR62640_i (EC 2.5.1.3), encoded by MetaCyc_GH7H_1725_MONOMER.
- 2 H(+) + 2-Methyl-4-amino-5-hydroxymethylpyrimidine diphosphate + (R,Z)- 2-(2-carboxy-4-methylthiazol-5(2H)-ylidene)ethyl phosphate ⇌ diphosphate(3-) + CO(2) + thiamine(1+) monophosphate(2-) in the intracellular. MNXR62641_i (EC 2.5.1.3), encoded by MetaCyc_GH7H_1725_MONOMER.
- CoA + (S)-3-methyl-2-oxovalerate + NAD(+) ⇌ NADH(2-) + CO(2) + 2-methylbutanoyl-CoA in the intracellular. (S)-3-methyl-2-oxopentanoate:NAD+ 2-oxidoreductase (CoA-methylbutanoylating) (EC 1.2.1.-, 1.2.1.25), encoded by MetaCyc_GH7H_1978_MONOMER. KEGG R03171.
- an oxidized electron-transfer flavoprotein + 2-methylbutanoyl-CoA ⇌ a reduced electron-transfer flavoprotein + 2-methylbut-2-enoyl-CoA in the intracellular. MNXR36760_i (EC 1.3.8.5), no gene assigned.
- an oxidized electron-transfer flavoprotein + decanoyl-CoA ⇌ a reduced electron-transfer flavoprotein + trans-dec-2-enoyl-CoA in the intracellular. MNXR63112_i (EC 1.3.8.7), encoded by MetaCyc_GH7H_1315_MONOMER or MetaCyc_GH7H_1665_MONOMER.
- an oxidized electron-transfer flavoprotein + a medium-chain 2,3,4-saturated fatty acyl CoA ⇌ a reduced electron-transfer flavoprotein + a medium-chain trans-2,3-dehydroacyl-CoA in the intracellular. MNXR62459_i (EC 1.3.8.7), encoded by MetaCyc_GH7H_1315_MONOMER or MetaCyc_GH7H_1665_MONOMER.
- an oxidized electron-transfer flavoprotein + a 2,3,4-saturated fatty acyl CoA ⇌ a reduced electron-transfer flavoprotein + a trans-2-enoyl-CoA in the intracellular. MNXR61857_i (EC 1.3.8.-), encoded by MetaCyc_GH7H_1315_MONOMER or MetaCyc_GH7H_1665_MONOMER.
- H2O + a trans-2-enoyl-CoA ⇌ a (3S)-3-hydroxyacyl-CoA in the intracellular. MNXR20333_i (EC 4.2.1.17, 4.2.1.74), encoded by MetaCyc_GH7H_3015_MONOMER.
- a (3R)-3-hydroxyacyl-CoA ⇌ a (3S)-3-hydroxyacyl-CoA in the intracellular. MNXR20609_i (EC 5.1.2.3), encoded by MetaCyc_GH7H_3015_MONOMER.
- H(+) + NADH(2-) + 3-oxo-fatty acyl-CoA(4-) ⇌ a (3S)-3-hydroxyacyl-CoA + NAD(+) in the intracellular. MNXR61444_i (EC 1.1.1.211, 1.1.1.35), encoded by MetaCyc_GH7H_3015_MONOMER.
- H(+) + NADH(2-) + a [lipoyl-carrier protein] N6-lipoyl-L-lysine ⇌ a [lipoyl-carrier protein] N6-dihydrolipoyl-L-lysine + NAD(+) in the intracellular. MNXR61473_i (EC 1.8.1.4), encoded by MetaCyc_GH7H_1978_MONOMER or MetaCyc_GH7H_3105_MONOMER.
- H(+) + NADH(2-) + lipoamide ⇌ (R)-dihydrolipoamide + NAD(+) in the intracellular. Dihydrolipoamide:NAD+ oxidoreductase (EC 1.8.1.4), encoded by MetaCyc_GH7H_1978_MONOMER or MetaCyc_GH7H_3105_MONOMER. KEGG R01698.
- H2O + octanal + NAD(+) ⇌ 2 H(+) + NADH(2-) + octanoate in the intracellular. MNXR20704_i (EC 1.2.1.3), encoded by MetaCyc_GH7H_1758_MONOMER.
- H(+) + NADH(2-) + a trans-octadec-2-enoyl-[acp] ⇌ a stearoyl-[acp] + NAD(+) in the intracellular. MNXR23934_i (EC 1.3.1.9), no gene assigned.
- H2O + a stearoyl-[acp] ⇌ H(+) + stearate + holo-[acyl-carrier protein] in the intracellular. MNXR63775_i (EC 3.1.2.14), no gene assigned.
- H(+) + UDP-2,3-bis(3-hydroxytetradecanoyl)-D-glucosamine(2-) + holo-[acyl-carrier protein] ⇌ UDP-3-O-[(3R)-3-hydroxytetradecanoyl]-D-glucosamine(1-) + an (3R)-3-hydroxymyristoyl-[acp] in the intracellular. MNXR38093_i (EC 2.3.1.191), no gene assigned.
- holo-[acyl-carrier protein] + a [glycine-cleavage complex H protein] N6-octanoyl-L-lysine ⇌ an octanoyl-[acp] + glycine cleavage system lipoyl carrier in the intracellular. MNXR62757_i (EC 2.3.1.181), encoded by MetaCyc_GH7H_2274_MONOMER.
- DNA + NAD(+) + (deoxynucleotides)(m) ⇌ AMP + beta-nicotinamide D-ribonucleotide + (deoxynucleotides)(m) in the intracellular. MNXR61938_i (EC 6.5.1.2), encoded by MetaCyc_GH7H_2268_MONOMER.
- diphosphate(3-) + AMP + deoxyribonucleotide ⇌ deoxyribonucleotide + ATP + (deoxynucleotides)(m) in the intracellular. MNXR61937_i (EC 6.5.1.1), encoded by MetaCyc_GH7H_2268_MONOMER.
- H(+) + NADH(2-) + 3,22-dioxochol-4-en-24-oyl-CoA ⇌ NAD(+) + 22-hydroxy-3-oxochol-4-en-24-oyl-CoA in the intracellular. MNXR22324_i (EC 1.1.1.35), encoded by MetaCyc_GH7H_3015_MONOMER.
- H(+) + NADH(2-) + acetoacetyl-CoA ⇌ (S)-3-hydroxybutanoyl-CoA(4-) + NAD(+) in the intracellular. MNXR62429_i (EC 1.1.1.35), encoded by MetaCyc_GH7H_3015_MONOMER.
- H(+) + NADH(2-) + 2-methylacetoacetyl-CoA(4-) ⇌ 2-methyl-3-hydroxybutyryl-CoA + NAD(+) in the intracellular. MNXR61443_i (EC 1.1.1.178), no gene assigned.
- H2O + 2-methylbut-2-enoyl-CoA ⇌ 2-methyl-3-hydroxybutyryl-CoA in the intracellular. MNXR64201_i (EC 4.2.1.17), no gene assigned.
- H(+) + NADH(2-) + 4-hydroxybenzoyl-acetyl-CoA ⇌ 3-(4-hydroxyphenyl)-3-hydroxy-propionyl-CoA + NAD(+) in the intracellular. MNXR21331_i (EC 1.1.1.35), encoded by MetaCyc_GH7H_3015_MONOMER.
- H(+) + NADH(2-) + 3-oxohexanoyl-CoA ⇌ (S)-3-hydroxyhexanoyl-CoA + NAD(+) in the intracellular. MNXR62629_i (EC 1.1.1.35), encoded by MetaCyc_GH7H_3015_MONOMER.
- H(+) + NADH(2-) + 3-oxodecanoyl-CoA ⇌ (S)-3-hydroxydecanoyl-CoA + NAD(+) in the intracellular. MNXR62610_i (EC 1.1.1.35), encoded by MetaCyc_GH7H_3015_MONOMER.
- H(+) + NADH(2-) + 3-[(3aS,4S,5R,7aS)-5-hydroxy-7a-methyl-1-oxo-octahydro-1H-inden-4-yl]-3-oxopropanoyl-CoA ⇌ NAD(+) + 3-[(3aS,4S,5R,7aS)-5-hydroxy-7a-methyl-1-oxo-octahydro-1H-inden-4-yl]-3-hydroxypropanoyl-CoA in the intracellular. MNXR22345_i (EC 1.1.1.35), encoded by MetaCyc_GH7H_3015_MONOMER.
- H2O + (2E)-3-[(3aS,4S,5R,7aS)-5-hydroxy-7a-methyl-1-oxo-octahydro-1H-inden-4-yl]prop-2-enoyl-CoA ⇌ 3-[(3aS,4S,5R,7aS)-5-hydroxy-7a-methyl-1-oxo-octahydro-1H-inden-4-yl]-3-hydroxypropanoyl-CoA in the intracellular. MNXR22344_i (EC 4.2.1.-), no gene assigned.
- NAD(+) ⇌ cyclic ADP-ribose: C15H20N5O13P2 + nicotinamide in the intracellular. RXN-13872, no gene assigned.
- cyclic ADP-ribose: C15H20N5O13P2 + H2O ⇌ ADP-D-ribose + H(+) in the intracellular. RXN-13873, no gene assigned.
- H(+) + NADH(2-) + 3,24-dioxocholest-4-en-26-oyl-CoA ⇌ NAD(+) + 24-hydroxy-3-oxocholest-4-en-26-oyl-CoA in the intracellular. MNXR22320_i (EC 1.1.1.35), encoded by MetaCyc_GH7H_3015_MONOMER.
- diphosphate(3-) + AMP + octanoyl-CoA(4-) ⇌ CoA + ATP + octanoate in the intracellular. MNXR2041_i (EC 6.2.1.2, 6.2.1.3), encoded by MetaCyc_GH7H_1769_MONOMER.
- a cis-3-enoyl-CoA ⇌ a trans-2-enoyl-CoA in the intracellular. MNXR20332_i (EC 5.3.3.8), no gene assigned.
- 2 diphosphate(3-) + c-di-GMP(2-) ⇌ 2 GTP in the intracellular. GTP:GTP guanylyltransferase (EC 2.7.7.65), encoded by MetaCyc_GH7H_414_MONOMER or MetaCyc_GH7H_719_MONOMER or MetaCyc_GH7H_937_MONOMER or MetaCyc_GH7H_938_MONOMER or MetaCyc_GH7H_1148_MONOMER or MetaCyc_GH7H_1831_MONOMER or MetaCyc_GH7H_2027_MONOMER or MetaCyc_GH7H_2060_MONOMER or MetaCyc_GH7H_2064_MONOMER or MetaCyc_GH7H_3013_MONOMER. KEGG R08057.
- H(+) + diphosphate(3-) + GTP ⇌ H(+) + guanosine 3'-diphosphate 5'-triphosphate + H2O in the intracellular. MNXR63945_i (EC 3.1.7.2), encoded by MetaCyc_GH7H_2645_MONOMER.
- ATP + messenger RNA ⇌ diphosphate(3-) + messenger RNA in the intracellular. MNXR62071_i (EC 2.7.7.19), encoded by MetaCyc_GH7H_3350_MONOMER or MetaCyc_GH7H_3596_MONOMER.
- H2O + messenger RNA ⇌ diphosphate(3-) + an mRNA with a 5'-monophosphate in the intracellular. MNXR63929_i (EC 3.6.1.-), encoded by MetaCyc_GH7H_807_MONOMER.
- H(+) + 2 phosphate ⇌ diphosphate(3-) + H2O in the intracellular. diphosphate phosphohydrolase (EC 3.6.1.1), encoded by MetaCyc_GH7H_1149_MONOMER. KEGG R00004.
- H(+) + a 1,2-diacylglycerol-3-phosphate + CTP(3-) ⇌ diphosphate(3-) + a CDP-2,3,4-saturated-diacylglycerol in the intracellular. MNXR63932_i (EC 2.7.7.41), encoded by MetaCyc_GH7H_3511_MONOMER.
- diphosphate(3-) + RNA ⇌ RNA + ribonucleoside triphosphate in the intracellular. MNXR14612_i (EC 2.7.7.48, 2.7.7.6), encoded by MetaCyc_GH7H_837_MONOMER or MetaCyc_GH7H_838_MONOMER or MetaCyc_GH7H_2829_MONOMER.
- RNA + ribonucleoside diphosphate ⇌ RNA + phosphate in the intracellular. MNXR17217_i (EC 2.7.7.56, 2.7.7.8), encoded by MetaCyc_GH7H_1613_MONOMER or MetaCyc_GH7H_1730_MONOMER.
- RNA + H2O ⇌ a 3' phosphooligonucleotide + nucleoside 3'-phosphate in the intracellular. MNXR61660_i (EC 3.1.27.1, 3.1.27.5), encoded by MetaCyc_GH7H_1325_MONOMER or MetaCyc_GH7H_1647_MONOMER or MetaCyc_GH7H_3156_MONOMER.
- H2O + ribonucleoside triphosphate ⇌ 2 H(+) + ribonucleoside diphosphate + phosphate in the intracellular. NTP phosphohydrolase (EC 3.6.1.15, 3.6.4.13), encoded by MetaCyc_GH7H_1731_MONOMER. KEGG R02319.
- thioredoxin + ribonucleoside diphosphate ⇌ thioredoxin disulfide + H2O + 2'-deoxyribonucleoside diphosphate in the intracellular. 2'-Deoxyribonucleoside diphosphate:oxidized-thioredoxin 2'-oxidoreductase (EC 1.17.4.1), encoded by MetaCyc_GH7H_2154_MONOMER or MetaCyc_GH7H_2155_MONOMER or MetaCyc_GH7H_2994_MONOMER. KEGG R04294.
- thioredoxin + a protein-L-methionine-(R)-S-oxide ⇌ thioredoxin disulfide + H2O + L-methionine zwitterion in the intracellular. MNXR61474_i (EC 1.8.4.12), encoded by MetaCyc_GH7H_611_MONOMER or MetaCyc_GH7H_612_MONOMER or MetaCyc_GH7H_2641_MONOMER or MetaCyc_GH7H_2883_MONOMER.
- thioredoxin + L-methionine (R)-S-oxide zwitterion ⇌ thioredoxin disulfide + H2O + L-methionine zwitterion in the intracellular. L-methionine:thioredoxin-disulfide S-oxidoreductase [L-methionine (R)-S-oxide-forming] (EC 1.8.4.14), encoded by MetaCyc_GH7H_611_MONOMER or MetaCyc_GH7H_2883_MONOMER. KEGG R07608.
- H(+) + biotin + 2 5'-deoxyadenosine + 2 L-methionine zwitterion + an unsulfurated sulfur acceptor ⇌ dethiobiotin(1-) + 2 S-adenosyl-L-methionine + S-sulfanyl-[acceptor] in the intracellular. MNXR49040_i (EC 2.8.1.6), encoded by MetaCyc_GH7H_2815_MONOMER.
- H(+) + S-adenosyl-L-homocysteine + 5'-deoxyadenosine + L-methionine zwitterion + an unsulfurated sulfur acceptor + 2-methylthio-N-6-isopentyl adenosine-37 tRNA ⇌ 2 S-adenosyl-L-methionine + N-6-isopentyl adenosine-37 tRNA + S-sulfanyl-[acceptor] in the intracellular. MNXR49860_i (EC 2.8.1.-), encoded by MetaCyc_GH7H_202_MONOMER or MetaCyc_GH7H_2566_MONOMER.
- H(+) + 1,3,5-trimethoxybenzene + S-adenosyl-L-homocysteine ⇌ S-adenosyl-L-methionine + 3,5-dimethoxyphenol in the intracellular. MNXR23574_i (EC 2.1.1.-), encoded by MetaCyc_GH7H_3335_MONOMER.
- H(+) + S-adenosyl-L-homocysteine + N1-methylguanine9 in tRNA ⇌ guanine9 in tRNA + S-adenosyl-L-methionine in the intracellular. MNXR57541_i (EC 2.1.1.221), encoded by MetaCyc_GH7H_568_MONOMER.
- H(+) + S-adenosyl-L-homocysteine + N1-methylguanine37 in tRNA ⇌ guanine37 in tRNA + S-adenosyl-L-methionine in the intracellular. MNXR57540_i (EC 2.1.1.228), encoded by MetaCyc_GH7H_568_MONOMER.
- H(+) + S-adenosyl-L-homocysteine + tacrolimus (anhydrous) ⇌ 31-O-desmethylFK-506 + S-adenosyl-L-methionine in the intracellular. MNXR63742_i, encoded by MetaCyc_GH7H_559_MONOMER.
- 2 H(+) + an epoxyqueuosine34 in tRNA + adenine + L-methionine zwitterion ⇌ a 7-aminomethyl-7-deazaguanosine34 in tRNA + S-adenosyl-L-methionine in the intracellular. MNXR24120_i (EC 2.4.99.17), encoded by MetaCyc_GH7H_485_MONOMER.
- 7-ammoniomethyl-7-deazaguanine + a guanine34 in tRNA ⇌ a 7-aminomethyl-7-deazaguanosine34 in tRNA + guanine in the intracellular. MNXR63854_i (EC 2.4.2.29), encoded by MetaCyc_GH7H_484_MONOMER.
- H(+) + S-adenosyl-L-homocysteine + ubiquinol-8 ⇌ S-adenosyl-L-methionine + 3-demethylubiquinol-8 in the intracellular. MNXR1632_i (EC 2.1.1.64), encoded by MetaCyc_GH7H_2666_MONOMER or MetaCyc_GH7H_3093_MONOMER.
- H(+) + menaquinone-7 + S-adenosyl-L-homocysteine ⇌ demethylmenaquinone-7 + S-adenosyl-L-methionine in the intracellular. MNXR23690_i (EC 2.1.1.163), encoded by MetaCyc_GH7H_2287_MONOMER.
- H(+) + S-adenosyl-L-homocysteine + menaquinol-6 ⇌ S-adenosyl-L-methionine + demethylmenaquinol-6 in the intracellular. MNXR23710_i (EC 2.1.1.163), encoded by MetaCyc_GH7H_2287_MONOMER.
- H(+) + S-adenosyl-L-homocysteine + menaquinol-8 ⇌ S-adenosyl-L-methionine + 2-demethylmenaquinol-8 in the intracellular. MNXR710_i (EC 2.1.1.163), encoded by MetaCyc_GH7H_2287_MONOMER.
- H(+) + 2 S-adenosyl-L-homocysteine + precorrin-2(7-) ⇌ 2 S-adenosyl-L-methionine + uroporphyrinogen III(8-) in the intracellular. MNXR5286_i (EC 2.1.1.107), encoded by MetaCyc_GH7H_624_MONOMER.
- S-adenosyl-L-homocysteine + a methylated methyl acceptor ⇌ S-adenosyl-L-methionine + a demethylated methyl acceptor in the intracellular. MNXR49698_i (EC 2.1.1.-), no gene assigned.
- H(+) + acetate + L-methionine zwitterion ⇌ methanethiol + O-acetyl-L-homoserine zwitterion in the intracellular. O-acetyl-L-homoserine:methanethiol 3-amino-3-carboxypropyltransferase (EC 2.5.1.49, 4.2.99.10), encoded by MetaCyc_GH7H_2765_MONOMER. KEGG R00651.
- 1-methylthio-xylulose 5-phosphate: C6H11O7PS + 2 H(+) ⇌ 1-deoxy-D-xylulose 5-phosphate(2-) + methanethiol in the intracellular. RXN-14007, no gene assigned.
- 4-methyl-5-(2-phosphonatooxyethyl)thiazole(2-) ⇌ C15815 + 1-deoxy-D-xylulose 5-phosphate(2-) + L-tyrosine zwitterion in the intracellular. R07464, encoded by Nit79A3_0947. KEGG R07464.
- 2-iminoacetate + C15815 + L-tyrosine zwitterion ⇌ 4-methyl-5-(2-phosphonatooxyethyl)thiazole(2-) in the intracellular. R07465, encoded by Nit79A3_0947. KEGG R07465.
- 2-iminoacetate + 1-deoxy-D-xylulose 5-phosphate(2-) + a thiocarboxy-adenylated-[ThiS-Protein] ⇌ a ThiS sulfur-carrier protein + 2 H2O + (R,Z)- 2-(2-carboxy-4-methylthiazol-5(2H)-ylidene)ethyl phosphate in the intracellular. MNXR24802_i (EC 2.8.1.10), encoded by MetaCyc_GH7H_965_MONOMER.
- diphosphate(3-) + a carboxy-adenylated-[ThiS sulfur-carrier protein] ⇌ a ThiS sulfur-carrier protein + ATP in the intracellular. MNXR24017_i (EC 2.7.7.73), no gene assigned.
- 5,6,7,8-tetrahydrobiopterin + dioxygen + L-phenylalanine ⇌ 4a-hydroxytetrahydrobiopterin + L-tyrosine zwitterion in the intracellular. L-phenylalanine,tetrahydrobiopterin:oxygen oxidoreductase(4-hydroxylating) (EC 1.14.16.1), no gene assigned. KEGG R07211.
- thioredoxin + a protein-L-methionine-(S)-S-oxide ⇌ thioredoxin disulfide + H2O + L-methionine zwitterion in the intracellular. MNXR63596_i (EC 1.8.4.11), encoded by MetaCyc_GH7H_612_MONOMER or MetaCyc_GH7H_2641_MONOMER.
- H2O + a protein with N-terminal methionine ⇌ L-methionine zwitterion + a peptide in the intracellular. MNXR61744_i (EC 3.4.11.18), encoded by MetaCyc_GH7H_1729_MONOMER.
- H2O + protein polypeptide chain ⇌ a peptide in the intracellular. MNXR61807_i (EC 3.4.24.-, 3.4.24.55, 3.4.24.76, 3.4.24.77), encoded by MetaCyc_GH7H_2130_MONOMER.
- oligopeptide ⇌ a peptide in the intracellular. MNXR61783_i (EC 3.4.21.83, 3.4.24.16, 3.4.24.70), encoded by MetaCyc_GH7H_2130_MONOMER.
- protein polypeptide chain ⇌ a peptide in the intracellular. MNXR61742_i (EC 3.4.11.15, 3.4.11.20, 3.4.11.21, 3.4.11.3, 3.4.11.6, 3.4.18.1, 3.4.21.-, 3.4.21.1, 3.4.21.10, 3.4.21.100, 3.4.21.102, 3.4.21.103, 3.4.21.106, 3.4.21.107, 3.4.21.108, 3.4.21.109, 3.4.21.112, 3.4.21.117, 3.4.21.118, 3.4.21.12, 3.4.21.19, 3.4.21.2, 3.4.21.20, 3.4.21.25, 3.4.21.26, 3.4.21.3, 3.4.21.34, 3.4.21.35, 3.4.21.36, 3.4.21.37, 3.4.21.39, 3.4.21.4, 3.4.21.48, 3.4.21.49, 3.4.21.50, 3.4.21.53, 3.4.21.57, 3.4.21.59, 3.4.21.61, 3.4.21.62, 3.4.21.63, 3.4.21.64, 3.4.21.65, 3.4.21.66, 3.4.21.67, 3.4.21.70, 3.4.21.71, 3.4.21.76, 3.4.21.78, 3.4.21.79, 3.4.21.80, 3.4.21.81, 3.4.21.82, 3.4.21.90, 3.4.21.91, 3.4.21.92, 3.4.21.93, 3.4.21.94, 3.4.21.96, 3.4.21.97, 3.4.21.99, 3.4.22.1, 3.4.22.10, 3.4.22.15, 3.4.22.16, 3.4.22.2, 3.4.22.25, 3.4.22.27, 3.4.22.3, 3.4.22.30, 3.4.22.31, 3.4.22.32, 3.4.22.33, 3.4.22.34, 3.4.22.35, 3.4.22.37, 3.4.22.38, 3.4.22.39, 3.4.22.41, 3.4.22.42, 3.4.22.43, 3.4.22.44, 3.4.22.46, 3.4.22.47, 3.4.22.48, 3.4.22.50, 3.4.22.51, 3.4.22.52, 3.4.22.6, 3.4.22.67, 3.4.22.7, 3.4.22.8, 3.4.23.1, 3.4.23.12, 3.4.23.16, 3.4.23.18, 3.4.23.19, 3.4.23.2, 3.4.23.20, 3.4.23.21, 3.4.23.22, 3.4.23.23, 3.4.23.24, 3.4.23.25, 3.4.23.26, 3.4.23.28, 3.4.23.29, 3.4.23.3, 3.4.23.30, 3.4.23.31, 3.4.23.32, 3.4.23.34, 3.4.23.40, 3.4.23.41, 3.4.23.42, 3.4.23.44, 3.4.23.47, 3.4.23.49, 3.4.23.5, 3.4.24.1, 3.4.24.11, 3.4.24.12, 3.4.24.15, 3.4.24.17, 3.4.24.18, 3.4.24.20, 3.4.24.21, 3.4.24.22, 3.4.24.23, 3.4.24.24, 3.4.24.25, 3.4.24.26, 3.4.24.27, 3.4.24.28, 3.4.24.29, 3.4.24.30, 3.4.24.31, 3.4.24.33, 3.4.24.34, 3.4.24.35, 3.4.24.36, 3.4.24.37, 3.4.24.38, 3.4.24.39, 3.4.24.40, 3.4.24.41, 3.4.24.42, 3.4.24.43, 3.4.24.44, 3.4.24.45, 3.4.24.46, 3.4.24.47, 3.4.24.48, 3.4.24.49, 3.4.24.50, 3.4.24.51, 3.4.24.52, 3.4.24.53, 3.4.24.54, 3.4.24.6, 3.4.24.60, 3.4.24.61, 3.4.24.62, 3.4.24.63, 3.4.24.65, 3.4.24.66, 3.4.24.67, 3.4.24.69, 3.4.24.72, 3.4.24.73, 3.4.24.74, 3.4.24.78, 3.4.24.81, 3.4.24.83, 3.4.24.85, 3.4.25.1, 5.3.4.1), encoded by MetaCyc_GH7H_1501_MONOMER or MetaCyc_GH7H_2130_MONOMER or MetaCyc_GH7H_183_MONOMER or MetaCyc_GH7H_1989_MONOMER.